Biosynthesis of various plant secondary metabolites - Cyanobacterium sp. DS4
KEGG pathway cyd00999
Organism: Cyanobacterium sp. DS4 (Prokaryotes > Bacteria > Cyanobacteriota > Cyanobacterium)
Projected from a reference pathway through KEGG orthologs, so not all of it need apply to this organism.
Only part of this genome's gene assignments is listed here.
Class: Metabolism > Biosynthesis of other secondary metabolites

Reactions
L-Methionine => S-Adenosyl-L-methionine. Orthophosphate + Diphosphate + S-Adenosyl-L-methionine <=> ATP + L-Methionine + H2O (R00177, EC 2.5.1.6). Catalysed by S-adenosylmethionine synthetase: metK (Dongsha4_00610).
